phosphatidylcholine resynthesis via glycerophosphocholine in an organism or community that the file does not name
Subsystem of Clostridium_sp_M62 (aitorres2/Analysis-of-Metabolic-Interactions-in-a-Synthetic-Consortium-Including-Butyrogenic-Gut-Microbes), a genome-scale metabolic model of an organism or community that the file does not name. It holds 4 reactions.

reaction | equation | compartment | EC | gene rule | PMID
rxn05971_c0: CDP-choline:1,2-diacyl-sn-glycerol cholinephosphotransferase | CDPcholine + 1,2-Diacyl-sn-glycerol => H+ + CMP + Lecithin | cytosol | 2.7.8.2, 2.7.8.16 | - | -
rxn06652_c0: CDP-choline:1-alkyl-2-acetylglycerol cholinephosphotransferase | CDPcholine + 1-Alkyl-2-acetyl-sn-glycerol <=> H+ + CMP + 2-Acetyl-1-alkyl-sn-glycero-3-phosphocholine | cytosol | 2.7.8.2, 2.7.8.16 | - | -
rxn06812_c0: CMP-N-trimethyl-2-aminoethylphosphonate:1,2-diacylglycerol cholinephosphotransferase | CMP-2-trimethylaminoethylphosphonate + 1,2-Diacyl-sn-glycerol <=> H+ + CMP + Diacylglyceryl-2-trimethylaminoethylphosphonate | cytosol | 2.7.8.2, 2.7.8.16 | - | -
rxn07266_c0: rxn07266 | CDPcholine + 1-Alkyl-2-acylglycerol <=> H+ + CMP + 1-Radyl-2-acyl-sn-glycero-3-phosphocholine | cytosol | 2.7.8.2, 2.7.8.16 | - | -